Microbial metabolism in diverse environments - Ignicoccus pacificus
KEGG pathway ipc01120
Organism: Ignicoccus pacificus (Prokaryotes > Archaea > Thermoproteota > Ignicoccus)
Genes are placed on KEGG's reference pathway by orthology. The organism may not use every step.
Class: Pathway map

Pentose phosphate pathway, archaea, fructose-6P => ribose-5P (module M00580, complete in this genome)
Step 1: D-Fructose 6-phosphate <=> D-arabino-Hex-3-ulose 6-phosphate. D-arabino-Hex-3-ulose 6-phosphate <=> D-Fructose 6-phosphate (R05339, EC 5.3.1.27). Catalysed by 6-phospho-3-hexuloisomerase: IPA_08880.
Step 2: D-arabino-Hex-3-ulose 6-phosphate <=> D-Ribulose 5-phosphate. D-Ribulose 5-phosphate + Formaldehyde <=> D-arabino-Hex-3-ulose 6-phosphate (R05338, EC 4.1.2.43). Catalysed by 3-hexulose-6-phosphate synthase: IPA_01560.
Step 3: D-Ribulose 5-phosphate <=> D-Ribose 5-phosphate. D-Ribose 5-phosphate <=> D-Ribulose 5-phosphate (R01056, EC 5.3.1.6). Catalysed by ribose 5-phosphate isomerase A: IPA_05480.

Dicarboxylate-hydroxybutyrate cycle (module M00374, partly present)
Step 1: Acetyl-CoA <=> Pyruvate. 2 Reduced ferredoxin + Acetyl-CoA + CO2 + 2 H+ <=> 2 Oxidized ferredoxin + Pyruvate + CoA (R01196, EC 1.2.7.1, 1.2.7.11). Catalysed by pyruvate ferredoxin oxidoreductase alpha subunit: IPA_03985; pyruvate ferredoxin oxidoreductase beta subunit: IPA_03990; pyruvate ferredoxin oxidoreductase delta subunit: IPA_03980; 2-oxoglutarate/2-oxoacid ferredoxin oxidoreductase subunit alpha: IPA_01095; 2-oxoglutarate/2-oxoacid ferredoxin oxidoreductase subunit beta: IPA_01100; 2-oxoisovalerate/pyruvate ferredoxin oxidoreductase gamma subunit: IPA_03975.
Step 2: Pyruvate <=> Phosphoenolpyruvate. ATP + Pyruvate + H2O <=> AMP + Phosphoenolpyruvate + Orthophosphate (R00199, EC 2.7.9.2). Catalysed by pyruvate, water dikinase: IPA_06290.
Step 3: Phosphoenolpyruvate <=> Oxaloacetate. Reaction R00345. No gene is listed for this step.
Step 4: Oxaloacetate <=> (S)-Malate. (S)-Malate + NAD+ <=> Oxaloacetate + NADH + H+ (R00342, EC 1.1.1.37). Catalysed by malate dehydrogenase: IPA_04010.
Step 5: (S)-Malate <=> Fumarate. (S)-Malate <=> Fumarate + H2O (R01082, EC 4.2.1.2). Catalysed by fumarate hydratase, class I: IPA_09745.
Step 6: Fumarate <=> Succinate. Quinone + Succinate <=> Hydroquinone + Fumarate (R02164, EC 1.3.5.1). Catalysed by succinate dehydrogenase flavoprotein subunit: sdhA (IPA_01965).
Step 7: Succinate <=> Succinyl-CoA. ATP + Succinate + CoA <=> ADP + Orthophosphate + Succinyl-CoA (R00405, EC 6.2.1.5). Catalysed by succinyl-CoA synthetase alpha subunit: IPA_05345; succinyl-CoA synthetase beta subunit: IPA_05340.
Step 8: Succinyl-CoA <=> Succinate semialdehyde. Reaction R09280. No gene is listed for this step.
Step 9: Succinate semialdehyde <=> 4-Hydroxybutanoic acid. Reaction R09281. No gene is listed for this step.
Step 10: 4-Hydroxybutanoic acid <=> 4-Hydroxybutyryl-CoA. 4-Hydroxybutanoic acid + ATP + CoA <=> 4-Hydroxybutyryl-CoA + AMP + Diphosphate (R09279, EC 6.2.1.40). Catalysed by 4-hydroxybutyrate---CoA ligase (AMP-forming): IPA_02910.
Step 11: 4-Hydroxybutyryl-CoA <=> Crotonoyl-CoA. 4-Hydroxybutyryl-CoA <=> Crotonoyl-CoA + H2O (R10782, EC 4.2.1.120). Catalysed by 4-hydroxybutyryl-CoA dehydratase / vinylacetyl-CoA-Delta-isomerase: IPA_02940.
Step 12: Crotonoyl-CoA <=> (S)-3-Hydroxybutanoyl-CoA. (S)-3-Hydroxybutanoyl-CoA <=> Crotonoyl-CoA + H2O (R03026, EC 4.2.1.17). Catalysed by enoyl-CoA hydratase / 3-hydroxyacyl-CoA dehydrogenase: IPA_08485.
Step 13: (S)-3-Hydroxybutanoyl-CoA <=> Acetoacetyl-CoA. (S)-3-Hydroxybutanoyl-CoA + NAD+ <=> Acetoacetyl-CoA + NADH + H+ (R01975, EC 1.1.1.35). Catalysed by enoyl-CoA hydratase / 3-hydroxyacyl-CoA dehydrogenase: IPA_08485.
Step 14: Acetoacetyl-CoA <=> Acetyl-CoA. 2 Acetyl-CoA <=> CoA + Acetoacetyl-CoA (R00238, EC 2.3.1.9). Catalysed by acetyl-CoA C-acetyltransferase: IPA_07235.

Reductive citrate cycle (Arnon-Buchanan cycle) (module M00173, partly present)
Step 1: Acetyl-CoA <=> Pyruvate. Reaction R01196 (IPA_03985, IPA_03990, IPA_03980, IPA_01095, IPA_01100, IPA_03975), as in step 1 of module M00374.
Step 2: Pyruvate <=> Phosphoenolpyruvate. Reaction R00199 (IPA_06290), as in step 2 of module M00374.
Step 3: Phosphoenolpyruvate <=> Oxaloacetate. Reaction R00345. No gene is listed for this step.
Step 4: Oxaloacetate <=> (S)-Malate. Reaction R00342 (IPA_04010), as in step 4 of module M00374.
Step 5: (S)-Malate <=> Fumarate. Reaction R01082 (IPA_09745), as in step 5 of module M00374.
Step 6: Fumarate <=> Succinate. Reaction R02164 (sdhA), as in step 6 of module M00374.
Step 7: Succinate <=> Succinyl-CoA. Reaction R00405 (IPA_05345, IPA_05340), as in step 7 of module M00374.
Step 8: Succinyl-CoA <=> 2-Oxoglutarate. 2 Reduced ferredoxin + Succinyl-CoA + CO2 + 2 H+ <=> 2 Oxidized ferredoxin + 2-Oxoglutarate + CoA (R01197, EC 1.2.7.11, 1.2.7.3). Catalysed by 2-oxoglutarate/2-oxoacid ferredoxin oxidoreductase subunit alpha: IPA_01095; 2-oxoglutarate/2-oxoacid ferredoxin oxidoreductase subunit beta: IPA_01100; 2-oxoglutarate ferredoxin oxidoreductase subunit delta: IPA_01110; 2-oxoglutarate ferredoxin oxidoreductase subunit gamma: IPA_01105.
Step 9: 2-Oxoglutarate <=> Isocitrate. Isocitrate + NADP+ <=> 2-Oxoglutarate + CO2 + NADPH + H+ (R00267, EC 1.1.1.42). Catalysed by isocitrate dehydrogenase: IPA_08710.
Step 10: Isocitrate <=> cis-Aconitate. Reaction R01900. No gene is listed for this step.
Step 11: cis-Aconitate <=> Citrate. Reaction R01325. No gene is listed for this step.
Step 12: Citrate <=> (3S)-Citryl-CoA. Reaction R01322. No gene is listed for this step.
Step 13: (3S)-Citryl-CoA <=> Oxaloacetate + Acetyl-CoA. Reaction R00354. No gene is listed for this step.

Pentose phosphate pathway, non-oxidative phase, fructose-6P => ribose-5P (module M00007, partly present)
Step 1: D-Fructose 6-phosphate + D-Glyceraldehyde 3-phosphate <=> D-Erythrose 4-phosphate + D-Xylulose 5-phosphate (R01067, EC 2.2.1.1). Catalysed by transketolase: IPA_04030, IPA_08610.
Step 2: D-Erythrose 4-phosphate + D-Fructose 6-phosphate <=> Sedoheptulose 7-phosphate + D-Glyceraldehyde 3-phosphate. Reaction R08575. No gene is listed for this step.
Step 3: Sedoheptulose 7-phosphate + D-Glyceraldehyde 3-phosphate <=> D-Ribose 5-phosphate + D-Xylulose 5-phosphate (R01641, EC 2.2.1.1). Catalysed by transketolase: IPA_04030, IPA_08610.
Step 4: D-Xylulose 5-phosphate <=> D-Ribulose 5-phosphate. Reaction R01529. No gene is listed for this step.
Step 5: D-Ribulose 5-phosphate <=> D-Ribose 5-phosphate. Reaction R01056 (IPA_05480), as in step 3 of module M00580.

Further reactions
- Oxaloacetate + Acetyl-CoA <=> Citrate. Citrate + CoA <=> Acetyl-CoA + H2O + Oxaloacetate (R00351, EC 2.3.3.3). Catalysed by citrate (Re)-synthase: IPA_02810.
- Isocitrate <=> Oxalosuccinate. Isocitrate + NADP+ <=> Oxalosuccinate + NADPH + H+ (R01899, EC 1.1.1.42). Catalysed by isocitrate dehydrogenase: IPA_08710.
- Oxalosuccinate <=> 2-Oxoglutarate. Oxalosuccinate <=> 2-Oxoglutarate + CO2 (R00268, EC 1.1.1.42). Catalysed by isocitrate dehydrogenase: IPA_08710.
- 3-Phospho-D-glycerate <=> 3-Phospho-D-glyceroyl phosphate. ATP + 3-Phospho-D-glycerate <=> ADP + 3-Phospho-D-glyceroyl phosphate (R01512, EC 2.7.2.3). Catalysed by phosphoglycerate kinase: IPA_01380.
- 3-Phospho-D-glyceroyl phosphate <=> D-Glyceraldehyde 3-phosphate. D-Glyceraldehyde 3-phosphate + Orthophosphate + NAD+ <=> 3-Phospho-D-glyceroyl phosphate + NADH + H+ (R01061, EC 1.2.1.59). Catalysed by glyceraldehyde-3-phosphate dehydrogenase (NAD(P)+) (phosphorylating): IPA_04115.
- 3-Phospho-D-glyceroyl phosphate <=> D-Glyceraldehyde 3-phosphate. D-Glyceraldehyde 3-phosphate + Orthophosphate + NADP+ <=> 3-Phospho-D-glyceroyl phosphate + NADPH + H+ (R01063, EC 1.2.1.59). Catalysed by glyceraldehyde-3-phosphate dehydrogenase (NAD(P)+) (phosphorylating): IPA_04115.
- D-Glyceraldehyde 3-phosphate <=> Glycerone phosphate (R01015, EC 5.3.1.1). Catalysed by triosephosphate isomerase (TIM): IPA_09460.
- D-Glyceraldehyde 3-phosphate + Glycerone phosphate <=> D-Fructose 1,6-bisphosphate. D-Fructose 1,6-bisphosphate <=> Glycerone phosphate + D-Glyceraldehyde 3-phosphate (R01068, EC 4.1.2.13). Catalysed by fructose 1,6-bisphosphate aldolase/phosphatase: IPA_03340.
- D-Fructose 1,6-bisphosphate <=> D-Fructose 6-phosphate. D-Fructose 1,6-bisphosphate + H2O <=> D-Fructose 6-phosphate + Orthophosphate (R00762, EC 3.1.3.11). Catalysed by fructose 1,6-bisphosphate aldolase/phosphatase: IPA_03340.
- Glycine <=> L-Serine. 5,10-Methylenetetrahydrofolate + Glycine + H2O <=> Tetrahydrofolate + L-Serine (R00945, EC 2.1.2.1). Catalysed by glycine hydroxymethyltransferase: IPA_05895.
- 2-Phospho-D-glycerate <=> Phosphoenolpyruvate. 2-Phospho-D-glycerate <=> Phosphoenolpyruvate + H2O (R00658, EC 4.2.1.11). Catalysed by enolase 1/2/3: eno (IPA_01360).
- Phenylacetic acid <=> Phenylacetyl-CoA. ATP + Phenylacetic acid + CoA <=> AMP + Diphosphate + Phenylacetyl-CoA (R02539, EC 6.2.1.30). Catalysed by phenylacetate-CoA ligase: IPA_02640.
- Acetate <=> Acetyl-CoA. ATP + Acetate + CoA <=> AMP + Diphosphate + Acetyl-CoA (R00235, EC 6.2.1.1). Catalysed by acetyl-CoA synthetase: IPA_05465.
- (2R)-3-Sulfolactate <=> 3-Sulfopyruvate. (2R)-3-Sulfolactate + NAD+ <=> 3-Sulfopyruvate + NADH + H+ (R07136, EC 1.1.1.37). Catalysed by malate dehydrogenase: IPA_04010.
- D-Glyceraldehyde <=> D-Glycerate. D-Glyceraldehyde + H2O + Oxidized ferredoxin <=> D-Glycerate + H+ + Reduced ferredoxin (R08571, EC 1.2.7.5). Catalysed by aldehyde:ferredoxin oxidoreductase: IPA_00005, IPA_04775.
- 4-Phospho-L-aspartate <=> L-Aspartate 4-semialdehyde. L-Aspartate 4-semialdehyde + Orthophosphate + NADP+ <=> 4-Phospho-L-aspartate + NADPH + H+ (R02291, EC 1.2.1.11). Catalysed by aspartate-semialdehyde dehydrogenase: IPA_09580.
- Sulfate <=> Adenylyl sulfate. ATP + Sulfate <=> Diphosphate + Adenylyl sulfate (R00529, EC 2.7.7.4). Catalysed by sulfate adenylyltransferase: IPA_05435.
- Adenylyl sulfate <=> 3'-Phosphoadenylyl sulfate. ATP + Adenylyl sulfate <=> ADP + 3'-Phosphoadenylyl sulfate (R00509, EC 2.7.1.25). Catalysed by adenylylsulfate kinase: IPA_05520.
- Acetate <=> Acetyl-CoA. ATP + Acetate + CoA <=> ADP + Acetyl-CoA + Orthophosphate (R00229, EC 6.2.1.13). Catalysed by acetate---CoA ligase (ADP-forming) subunit alpha: IPA_08920.
- L-Glutamate <=> L-Glutamyl-tRNA(Glu). tRNA(Glu) + L-Glutamate + ATP <=> L-Glutamyl-tRNA(Glu) + Diphosphate + AMP (R05578, EC 6.1.1.17). Catalysed by glutamyl-tRNA synthetase: IPA_00425.
- L-Glutamyl-tRNA(Glu) <=> (S)-4-Amino-5-oxopentanoate. L-Glutamyl-tRNA(Glu) + NADPH + H+ <=> (S)-4-Amino-5-oxopentanoate + tRNA(Glu) + NADP+ (R04109, EC 1.2.1.70). Catalysed by glutamyl-tRNA reductase: IPA_07945.
- (S)-4-Amino-5-oxopentanoate <=> 5-Aminolevulinate. 5-Aminolevulinate <=> (S)-4-Amino-5-oxopentanoate (R02272, EC 5.4.3.8). Catalysed by glutamate-1-semialdehyde 2,1-aminomutase: IPA_00200.
- 5-Aminolevulinate <=> Porphobilinogen. 2 5-Aminolevulinate <=> Porphobilinogen + 2 H2O (R00036, EC 4.2.1.24). Catalysed by porphobilinogen synthase: IPA_00130.
- Porphobilinogen <=> Hydroxymethylbilane. 4 Porphobilinogen + H2O <=> Hydroxymethylbilane + 4 Ammonia (R00084, EC 2.5.1.61). Catalysed by hydroxymethylbilane synthase: IPA_00205.
- Uroporphyrinogen III <=> Precorrin 2. 2 S-Adenosyl-L-methionine + Uroporphyrinogen III <=> 2 S-Adenosyl-L-homocysteine + Precorrin 2 (R03194, EC 2.1.1.107). Catalysed by uroporphyrin-III C-methyltransferase: IPA_09245.
- 3-Phospho-D-glycerate <=> 3-Phosphonooxypyruvate. 3-Phospho-D-glycerate + NAD+ <=> 3-Phosphonooxypyruvate + NADH + H+ (R01513, EC 1.1.1.95). Catalysed by D-3-phosphoglycerate dehydrogenase / 2-oxoglutarate reductase: IPA_06635.
- D-Glyceraldehyde 3-phosphate <=> 3-Phospho-D-glycerate. D-Glyceraldehyde 3-phosphate + H2O + 2 Oxidized ferredoxin <=> 3-Phospho-D-glycerate + 2 H+ + 2 Reduced ferredoxin (R07159, EC 1.2.7.6). Catalysed by glyceraldehyde-3-phosphate dehydrogenase (ferredoxin): IPA_05820.
- D-Ribose 5-phosphate <=> 5-Phospho-alpha-D-ribose 1-diphosphate. ATP + D-Ribose 5-phosphate <=> AMP + 5-Phospho-alpha-D-ribose 1-diphosphate (R01049, EC 2.7.6.1). Catalysed by ribose-phosphate pyrophosphokinase: IPA_08635.
- Hydrogen sulfide + O-Acetyl-L-serine <=> Acetate + L-Cysteine. O-Acetyl-L-serine + Hydrogen sulfide <=> L-Cysteine + Acetate (R00897, EC 2.5.1.47). Catalysed by cysteine synthase: IPA_07535.
- L-Serine <=> 5,10-Methylenetetrahydromethanopterin. L-Serine + 5,6,7,8-Tetrahydromethanopterin <=> 5,10-Methylenetetrahydromethanopterin + Glycine + H2O (R09099, EC 2.1.2.1). Catalysed by glycine hydroxymethyltransferase: IPA_05895.
- 2-Phospho-D-glycerate <=> 3-Phospho-D-glycerate (R01518, EC 5.4.2.12). Catalysed by 2,3-bisphosphoglycerate-independent phosphoglycerate mutase: IPA_01230.
- 4-Hydroxybenzoate <=> Phenol. 4-Hydroxybenzoate <=> Phenol + CO2 (R01238, EC 4.1.1.61). Catalysed by flavin prenyltransferase: IPA_04840.
- Formate <=> CO2. Formate + NAD+ <=> H+ + CO2 + NADH (R00519, EC 1.17.1.9). Catalysed by formate dehydrogenase iron-sulfur subunit: IPA_06695.
- Methylamine <=> N-Methyl-L-glutamate. Methylamine + L-Glutamate <=> Ammonia + N-Methyl-L-glutamate (R01586, EC 2.1.1.21). Catalysed by methylamine---glutamate N-methyltransferase subunit A: IPA_07540.
- Ammonia <=> L-Glutamine. ATP + L-Glutamate + Ammonia <=> ADP + Orthophosphate + L-Glutamine (R00253, EC 6.3.1.2). Catalysed by glutamine synthetase: IPA_04275.
- O-Succinyl-L-homoserine + Hydrogen sulfide <=> L-Homocysteine + Succinate (R01288, EC 2.5.1.48). Catalysed by cystathionine gamma-synthase: IPA_06925.
- Hydrogen sulfide <=> Polysulfide. n Hydrogen sulfide + n Quinone <=> Polysulfide + n Hydroquinone (R10152, EC 1.8.5.4). Catalysed by sulfide:quinone oxidoreductase: IPA_00340.
- Hydrogen sulfide <=> Sulfur. Hydrogen sulfide + NAD+ <=> Sulfur + NADH + H+ (R10419, EC 1.8.1.18). Catalysed by CoA-dependent NAD(P)H sulfur oxidoreductase: IPA_07550.
- Hydrogen sulfide <=> Sulfur. Hydrogen sulfide + NADP+ <=> Sulfur + NADPH + H+ (R10438, EC 1.8.1.18). Catalysed by CoA-dependent NAD(P)H sulfur oxidoreductase: IPA_07550.
- D-Fructose 1-phosphate <=> Glycerone phosphate. D-Fructose 1-phosphate <=> Glycerone phosphate + D-Glyceraldehyde (R02568, EC 4.1.2.13). Catalysed by fructose 1,6-bisphosphate aldolase/phosphatase: IPA_03340.
- D-Glucose 1-phosphate <=> alpha-D-Glucose 6-phosphate (R00959, EC 5.4.2.2). Catalysed by phosphomannomutase / phosphoglucomutase: IPA_03570.
- L-Homoserine <=> O-Phospho-L-homoserine. ATP + L-Homoserine <=> ADP + O-Phospho-L-homoserine (R01771, EC 2.7.1.39). Catalysed by homoserine kinase: IPA_00700.
- O-Phospho-L-homoserine <=> L-Threonine. O-Phospho-L-homoserine + H2O <=> L-Threonine + Orthophosphate (R01466, EC 4.2.3.1). Catalysed by threonine synthase: IPA_09350.
- 2,4-Diamino-6-nitrotoluene <=> 2,4-Diamino-6-hydroxylaminotoluene (R08034, EC 1.12.99.6, 1.2.7.1). Catalysed by pyruvate ferredoxin oxidoreductase alpha subunit: IPA_03985; pyruvate ferredoxin oxidoreductase beta subunit: IPA_03990; pyruvate ferredoxin oxidoreductase delta subunit: IPA_03980; 2-oxoisovalerate/pyruvate ferredoxin oxidoreductase gamma subunit: IPA_03975; hydrogenase large subunit: IPA_00495; hydrogenase small subunit: IPA_00490.

Modules complete in this genome
- Pentose phosphate pathway, archaea, fructose-6P => ribose-5P (M00580)
- Sulfur reduction, sulfur => sulfide (M00986)
